CoA synthesis in Acinetobacter baumannii AB TG2030
Subsystem of AGORA2 Acinetobacter baumannii AB TG2030, a genome-scale metabolic model of Acinetobacter baumannii AB TG2030, version 2.01. It holds 11 reactions and 8 genes.

1. acyl-carrier protein synthase (ACPS1), EC 2.7.8.7
   apoprotein + CoA -> acyl carrier protein + H+ + adenosine 3,5-bismonophosphate(4-)  (cytosol)
   MetaNetX MNXR81542

2. 3-methyl-2-oxobutanoate hydroxymethyltransferase (MOHMT), EC 2.1.2.11
   3-methyl-2-oxobutanoate + H2O + 5,10-Methylenetetrahydrofolate -> 2-Dehydropantoate + 5,6,7,8-Tetrahydrofolate  (cytosol)
   Genes: 1221279.3.1414.peg
   MetaNetX MNXR3626

3. 2 dehydropantoate 2 reductase (DPRr), EC 1.1.1.169
   2-Dehydropantoate + H+ + NADPH <-> NADP+ + (R)-Pantoate  (cytosol)
   Genes: B776_RS0107810
   MetaNetX MNXR1788

4. pantothenate synthase (PANTS), EC 6.3.2.1
   beta-alanine + ATP + (R)-Pantoate -> AMP + H+ + (R)-Pantothenate + Diphosphate  (cytosol)
   Genes: 1221279.3.1413.peg
   MetaNetX MNXR4088

5. Pantothenate Kinase (PNTK), EC 2.7.1.33
   ATP + (R)-Pantothenate -> D-4-Phosphopantothenate + ADP + H+  (cytosol)
   Genes: 1221279.3.1842_9.peg
   Rhea 16376; KEGG R03018; MetaNetX MNXR103050

6. Phosphopantothenate-Cysteine Ligase (PPNCL3), EC 6.3.2.-, 6.3.2.5
   D-4-Phosphopantothenate + ATP + L-cysteine -> N-((R)-4-Phosphopantothenoyl)-L-cysteine + AMP + H+ + Diphosphate  (cytosol)
   Genes: B776_RS0102095
   Rhea 25159; KEGG R04230; MetaNetX MNXR103120

7. Phosphopantothenoylcysteine Decarboxylase (PPCDC), EC 4.1.1.36
   N-((R)-4-Phosphopantothenoyl)-L-cysteine + H+ -> CO2 + Pantetheine 4-phosphate  (cytosol)
   Genes: 1221279.3.388.peg
   Rhea 16796; KEGG R03269; MetaNetX MNXR103098

8. Phosphopantetheine Adenylyltransferase (Ec 2.7.7.3) (PTPAT)
   ATP + H+ + Pantetheine 4-phosphate -> Dephospho-CoA + Diphosphate  (cytosol)
   Genes: 1221279.3.1013_15.peg
   MetaNetX MNXR4514

9. Dephospho Coenzyme A Kinase (DPCOAK), EC 2.7.1.24
   ATP + Dephospho-CoA -> ADP + CoA + H+  (cytosol)
   Genes: 1221279.3.1259_12.peg
   Rhea 18248; KEGG R00130; MetaNetX MNXR97762

10. ATP:Pantothenate 4-Phosphotransferase (r0578), EC 2.7.1.33
   ATP + pantetheine <-> ADP + H+ + Pantetheine 4-phosphate  (cytosol)
   Genes: 1221279.3.1842_9.peg
   MetaNetX MNXR5843

11. (R)-4-Phosphopantothenate:L-Cysteine Ligase Ec:6.3.2.5 (r0671)
   D-4-Phosphopantothenate + CTP + L-cysteine -> N-((R)-4-Phosphopantothenoyl)-L-cysteine + CMP + H+ + Diphosphate  (cytosol)
   Genes: 1221279.3.388.peg
   MetaNetX MNXR4400

Genes: 1221279.3.1259_12.peg, B776_RS0107810, 1221279.3.1414.peg, 1221279.3.1413.peg, 1221279.3.1842_9.peg, 1221279.3.388.peg, B776_RS0102095, 1221279.3.1013_15.peg